Sulfur metabolism in Enterococcus mundtii
Subsystem of 53346.53 (emmamglass/PATHGENN), a genome-scale metabolic model of Enterococcus mundtii. It holds 4 reactions and 4 genes.
The model file names no subsystems; reactions are grouped by the subsystem or pathway that their identifiers have in BiGG, VMH, KEGG or MetaCyc, so a group may be only a fragment of its pathway.
Identifiers like cbu:CBU_0587 are KEGG genes, often of other species, which seem to stand in for this genome's matching genes.

- HCN + H2S2O3 <=> Thiocyanate + H+ + Sulfite in the cytosol. thiosulfate:cyanide sulfurtranserase (EC 2.8.1.1), encoded by cbu:CBU_0587.
- Alkanesulfonate + O2 + FMNH2 <=> H2O + FMN + Sulfite + RCHO in the cytosol. alkanesulfonate, reduced-FMN:oxygen oxidoreductase (EC 1.14.14.5), encoded by pam:PANA_1376.
- 3-phosphoadenylylsulfate + H2O => APS + Phosphate in the cytosol. 3'-Phospho-5'-Adenylyl Sulfate 3'-Phosphohydrolase (EC 3.1.3.7), encoded by emu:EMQU_0660 or csr:Cspa_c13420.
- H2O + Homocysteine => NH3 + H+ + 2-Oxobutyrate + H2S in the cytosol. L-Homocysteine Hydrogen-Sulfide-Lyase (Deaminating; 2-Oxobutanoate-Forming) (EC 4.4.1.2), no gene assigned.

Genes: cbu:CBU_0587, emu:EMQU_0660, csr:Cspa_c13420, pam:PANA_1376